Pathway: Caprolactam degradation - Pseudomonas aeruginosa PA38182
KEGG pathway paeu00930
Organism: Pseudomonas aeruginosa PA38182 (Prokaryotes > Bacteria > other Gammaproteobacteria > Pseudomonas)
Derived from the reference map by orthology, which does not show that the pathway is active here.
Only part of this genome's gene assignments is listed here.
Class: Metabolism > Xenobiotics biodegradation and metabolism

[Reactions]
  5-Carboxy-2-pentenoyl-CoA => (3S)-3-Hydroxyadipyl-CoA. 5-Carboxy-2-pentenoyl-CoA + H2O <=> (3S)-3-Hydroxyadipyl-CoA (R06942, EC 4.2.1.17). Catalysed by enoyl-CoA hydratase: BN889_01743, BN889_03975; 3-hydroxyacyl-CoA dehydrogenase / enoyl-CoA hydratase / 3-hydroxybutyryl-CoA epimerase: BN889_01861; 3-hydroxyacyl-CoA dehydrogenase / enoyl-CoA hydratase / 3-hydroxybutyryl-CoA epimerase / enoyl-CoA isomerase: fadB_1 (BN889_03366).
  (3S)-3-Hydroxyadipyl-CoA => 3-Oxoadipyl-CoA. (3S)-3-Hydroxyadipyl-CoA + NAD+ <=> 3-Oxoadipyl-CoA + NADH + H+ (R06941, EC 1.1.1.35). Catalysed by 3-hydroxyacyl-CoA dehydrogenase / enoyl-CoA hydratase / 3-hydroxybutyryl-CoA epimerase: BN889_01861; 3-hydroxyacyl-CoA dehydrogenase / enoyl-CoA hydratase / 3-hydroxybutyryl-CoA epimerase / enoyl-CoA isomerase: fadB_1.
  Cyclohexane => Cyclohexanol. Cyclohexane + Oxygen + NADH + H+ <=> Cyclohexanol + NAD+ + H2O (R06945, EC 1.14.15.3). Catalysed by alkane 1-monooxygenase: alkB2 (BN889_01620), alkB1 (BN889_02835).
